AGORA2 Yersinia enterocolitica IP2222: Purine synthesis
Organism: Yersinia enterocolitica IP2222
13 reactions and 20 genes.

1. adenylsuccinate lyase, EC 4.3.2.2
   N6-(1,2-Dicarboxyethyl)-AMP <=> AMP + Fumarate  (cytosol)
   Genes: (WP_019083392.1 or YEPO36_RS11415) or (WP_019083392.1 or YEPO36_RS11415)
   Rhea 16856; KEGG R01083; MetaNetX MNXR95493

2. adenylosuccinate lyase, EC 4.3.2.2
   (S)-2-[5-Amino-1-(5-phospho-D-ribosyl)imidazole-4-carboxamido]succinate <=> 5-Amino-1-(5-Phospho-D-ribosyl)imidazole-4-carboxamide + Fumarate  (cytosol)
   Genes: (YEPO36_RS11415 or WP_019083392.1) or (WP_019083392.1 or YEPO36_RS11415)
   MetaNetX MNXR95494

3. Phosphoribosylaminoimidazolecarboxamide Formyltransferase, EC 2.1.2.3
   10-Formyltetrahydrofolate + 5-Amino-1-(5-Phospho-D-ribosyl)imidazole-4-carboxamide <=> 5-Formamido-1-(5-phospho-D-ribosyl)imidazole-4-carboxamide + 5,6,7,8-Tetrahydrofolate  (cytosol)
   Genes: YEPO36_RS22040 and YEPO36_RS22040
   Rhea 22195; KEGG R04560; MetaNetX MNXR95639

4. IMP Cyclohydrolase, EC 2.1.2.3, 3.5.4.10
   H2O + IMP <=> 5-Formamido-1-(5-phospho-D-ribosyl)imidazole-4-carboxamide  (cytosol)
   Genes: YEPO36_RS22040 and YEPO36_RS22040
   Rhea 18448; KEGG R01127; MetaNetX MNXR100783

5. Glutamine Phosphoribosyldiphosphate Amidotransferase, EC 2.4.2.14
   L-glutamine + H2O + 5-Phospho-alpha-D-ribose 1-diphosphate => L-glutamate + Diphosphate + 5-Phospho-beta-D-ribosylamine  (cytosol)
   Genes: (WP_005158469.1 or YEPO36_RS13235) or (YEPO36_RS09485 or WP_019083172.1)
   Rhea 14908; KEGG R01072; MetaNetX MNXR100287

6. phosphoribosylglycinamide synthetase, EC 6.3.4.13
   ATP + Glycine + 5-Phospho-beta-D-ribosylamine => ADP + N1-(5-Phospho-D-ribosyl)glycinamide + H+ + phosphate  (cytosol)
   Genes: WP_019084417.1 or YEPO36_RS22045
   MetaNetX MNXR69784

7. phosphoribosylglycinamide formyltransferase, irreversible, EC 2.1.2.2
   10-Formyltetrahydrofolate + N1-(5-Phospho-D-ribosyl)glycinamide => N2-Formyl-N1-(5-phospho-D-ribosyl)glycinamide + H+ + 5,6,7,8-Tetrahydrofolate  (cytosol)
   Genes: (YEPO36_RS14360 or WP_019083683.1) or (YEPO36_RS14360 or WP_019083683.1)
   MetaNetX MNXR2551

8. Phosphoribosylformylglycinamidine Synthase, EC 6.3.5.3
   ATP + N2-Formyl-N1-(5-phospho-D-ribosyl)glycinamide + L-glutamine + H2O => ADP + 2-(Formamido)-N1-(5-phospho-D-ribosyl)acetamidine + L-glutamate + H+ + phosphate  (cytosol)
   Genes: YEPO36_RS14815 and unknown gene and YEPO36_RS14815
   MetaNetX MNXR103165

9. phosphoribosylaminoimidazole synthase, EC 6.3.3.1
   ATP + 2-(Formamido)-N1-(5-phospho-D-ribosyl)acetamidine => ADP + 5-amino-1-(5-phospho-D-ribosyl)imidazole + 2 H+ + phosphate  (cytosol)
   Genes: (WP_019081779.1 or YEPO36_RS14355) or (YEPO36_RS14355 or WP_019081779.1)
   MetaNetX MNXR103157

10. Phosphoribosylaminoimidazole carboxylase, EC 4.1.1.21
   5-amino-1-(5-phospho-D-ribosyl)imidazole + ATP + Bicarbonate => 5-amino-1-(5-phospho-D-ribosyl)imidazole-4-carboxylate + ADP + H+ + phosphate  (cytosol)
   Genes: YEPO36_RS03990 and YEPO36_RS03995
   MetaNetX MNXR79878

11. phosphoribosylaminoimidazolesuccinocarboxamide synthase, EC 6.3.2.6
   5-amino-1-(5-phospho-D-ribosyl)imidazole-4-carboxylate + L-aspartate + ATP => (S)-2-[5-Amino-1-(5-phospho-D-ribosyl)imidazole-4-carboxamido]succinate + ADP + H+ + phosphate  (cytosol)
   Genes: YEPO36_RS14300 or (YEPO36_RS14355 or WP_019081779.1)
   MetaNetX MNXR103158

12. GAR transformylase-T, EC 2.1.2.-
   ATP + Formate + N1-(5-Phospho-D-ribosyl)glycinamide => ADP + N2-Formyl-N1-(5-phospho-D-ribosyl)glycinamide + H+ + phosphate  (cytosol)
   Genes: YEPO36_RS10990 or WP_019083359.1
   MetaNetX MNXR2552

13. Insosine Kinase, EC 2.7.1.73
   ATP + Inosine => ADP + H+ + IMP  (cytosol)
   Genes: YEPO36_RS03915
   Rhea 21143; KEGG R01131; MetaNetX MNXR100845